Reactions with no subsystem in Thermus thermophilus HB8 (part 3 of 3)
Subsystem of Thermus thermophilus HB8 SEED model (ModelSEED/ProjectNotebooks), a genome-scale metabolic model of Thermus thermophilus HB8. It holds 449 reactions and 340 genes.

291. Cob(1)alamin transport via ABC system, EC 3.6.3.33
   H2O [cytosol] + ATP [cytosol] + Cbl [extracellular] -> ADP [cytosol] + Phosphate [cytosol] + H+ [cytosol] + Cbl [cytosol]
   Genes: peg.776

292. fatty-acid--CoA ligase (octadecanoate), EC 6.2.1.3
   ATP + CoA + H+ + ocdca -> PPi + AMP + strcoa  (cytosol)
   Genes: (peg.1741) or (peg.1774) or (peg.450) or (peg.513)

293. cytochrome oxidase bo3 (ubiquinol-8: 2.5 protons)
   0.5 O2 [cytosol] + 2.5 H+ [cytosol] + Ubiquinol-8 [cytosol] -> H2O [cytosol] + 2.5 H+ [extracellular] + Ubiquinone-8 [cytosol]
   Genes: (peg.1608 and peg.1609) or (peg.1767)

294. Fe(III)dicitrate-ABC transport, EC 3.6.3.34, 7.2.2.r
   H2O [cytosol] + ATP [cytosol] + Fe(III)dicitrate [extracellular] -> ADP [cytosol] + Phosphate [cytosol] + H+ [cytosol] + Fe(III)dicitrate [cytosol]
   Genes: peg.777

295. cytochrome-c oxidase (H+/e- = 2), EC 1.9.3.1
   0.5 O2 [cytosol] + 6 H+ [cytosol] + 2 Cytochrome c2+ [cytosol] <-> H2O [cytosol] + 4 H+ [extracellular] + 2 Cytochrome c3+ [cytosol]
   Genes: peg.342 and peg.343

296. Orthophosphate-ABC transport, EC 3.6.3.27, 3.A.1.7.-, 7.3.2.1
   H2O [cytosol] + ATP [cytosol] + Phosphate [extracellular] <-> ADP [cytosol] + 2 Phosphate [cytosol] + H+ [cytosol]
   Genes: peg.290 and peg.291 and peg.293

297. 3-Oxooctodecanoyl-ACP:malonyl-[acyl-carrier-protein] C-acyltransferase (decarboxylating), EC 2.3.1.0
   H+ + hexadecanoyl-acp + Malonyl-acyl-carrierprotein- -> CO2 + ACP + 3-Oxooctodecanoyl-ACP  (cytosol)
   Genes: peg.454 and peg.458

298. 3-Hydroxyoctodecanoyl-ACP:NADP+ oxidoreductase, EC 1.1.1.0
   NADPH + H+ + 3-Oxooctodecanoyl-ACP <-> NADP + 3-Hydroxyoctodecanoyl-ACP  (cytosol)
   Genes: (peg.2007) or (peg.456) or (peg.780)

299. trans-Octodec-2-enoyl-ACP hydro-lyase, EC 4.2.1.0
   3-Hydroxyoctodecanoyl-ACP <-> H2O + trans-Octodec-2-enoyl-ACP  (cytosol)
   Genes: peg.1224

300. trans-Octodec-2-enoyl-ACP:NAD+ oxidoreductase (A-specific), EC 1.3.1.0
   NADH + H+ + trans-Octodec-2-enoyl-ACP -> NAD + Octodecanoyl-ACP  (cytosol)
   Genes: peg.335

301. (S)-3-Hydroxytetradecanoyl-CoA hydro-lyase, EC 4.2.1.17
   (S)-3-Hydroxytetradecanoyl-CoA <-> H2O + (2E)-Tetradecenoyl-CoA  (cytosol)
   Genes: (peg.1745) or (peg.249) or (peg.321) or (peg.707)

302. acyl-CoA dehydrogenase (tetradecanoyl-CoA), EC 1.3.99.3
   NADH + H+ + (2E)-Tetradecenoyl-CoA -> NAD + Myristoyl-CoA  (cytosol)
   Genes: (peg.1342) or (peg.1594) or (peg.1616) or (peg.2002) or (peg.2009) or (peg.976)

303. Dipeptide transport via ABC system (gly-met), EC 3.6.3.23, 3.A.1.5.-
   H2O [cytosol] + ATP [cytosol] + Gly-Met [extracellular] -> ADP [cytosol] + Phosphate [cytosol] + H+ [cytosol] + Gly-Met [cytosol]
   Genes: (peg.1589 and peg.1591) or (peg.1944 and peg.1945) or (peg.552 and peg.553 and peg.554 and peg.555 and peg.556)

304. Gly-Try ABC transporters, EC 3.A.1.5.-
   H2O [cytosol] + ATP [cytosol] + Gly-Tyr [extracellular] -> ADP [cytosol] + Phosphate [cytosol] + Gly-Tyr [cytosol]
   Genes: (peg.1589 and peg.1591) or (peg.1944 and peg.1945) or (peg.552 and peg.553 and peg.554 and peg.555 and peg.556)

305. mRNA synthesis
   0.7706 ATP + 0.9496 GTP + 0.5853 CTP + 0.6331 UTP <-> 2.9386 PPi + mRNA  (cytosol)
   Genes: peg.1169 and peg.1221 and peg.1222 and peg.289 and peg.510 and peg.683 and peg.690 and peg.729 and peg.85

306. UDP-N-acetyl-D-glucosamine 4-epimerase, EC 5.1.3.7
   UDP-N-acetylglucosamine <-> UDP-N-acetyl-D-galactosamine  (cytosol)
   Genes: peg.479

307. (S)-Hydroxyhexanoyl-CoA:NAD+ oxidoreductase, EC 1.1.1.35
   NAD + (S)-Hydroxyhexanoyl-CoA <-> NADH + H+ + 3-Oxohexanoyl-CoA  (cytosol)
   Genes: peg.1491

308. NADH dehydrogenase (ubiquinone-8 & 3.5 protons), EC 1.6.5.3
   NADH [cytosol] + 4.5 H+ [cytosol] + Ubiquinone-8 [cytosol] <-> NAD [cytosol] + 3.5 H+ [extracellular] + Ubiquinol-8 [cytosol]
   Genes: (peg.115 and peg.116 and peg.117 and peg.118 and peg.119 and peg.120 and peg.121 and peg.122 and peg.123 and peg.124 and peg.125 and peg.126 and peg.127 and peg.128) or (peg.607)

309. fatty-acid--CoA ligase (octadecenoate), EC 6.2.1.3
   ATP + CoA + H+ + octadecenoate -> PPi + AMP + Octadecenoyl-CoA  (cytosol)
   Genes: (peg.1741) or (peg.1774) or (peg.450) or (peg.513)

310. FACOAL140(ISO), EC 6.2.1.3
   ATP + CoA + H+ + fa1 -> PPi + AMP + fa1coa  (cytosol)
   Genes: (peg.1741) or (peg.1774) or (peg.450) or (peg.513)

311. Dipeptide transport via ABC system (ala-his), EC 3.6.3.23, 3.A.1.5.-
   H2O [cytosol] + ATP [cytosol] + Ala-His [extracellular] -> ADP [cytosol] + Phosphate [cytosol] + H+ [cytosol] + Ala-His [cytosol]
   Genes: (peg.1589 and peg.1591) or (peg.1944 and peg.1945) or (peg.552 and peg.553 and peg.554 and peg.555 and peg.556)

312. chlorideion transport out via diffusion
   Cl- [extracellular] <-> Cl- [cytosol]
   Genes: peg.955

313. 3-Phospho-D-glyceroyl phosphate phosphohydrolase, EC 3.6.1.7
   H2O + 1,3-Bisphospho-D-glycerate -> Phosphate + 2 H+ + 3-Phosphoglycerate  (cytosol)
   Genes: peg.18

314. Biotin ABC transporter
   H2O [cytosol] + ATP [cytosol] + BIOT [extracellular] -> ADP [cytosol] + Phosphate [cytosol] + H+ [cytosol] + BIOT [cytosol]
   Genes: peg.988

315. NADH dehydrogenase (ubiquinone-8 ), EC 1.6.5.3
   NADH + H+ + Ubiquinone-8 -> NAD + Ubiquinol-8  (cytosol)
   Genes: peg.466

316. anteisopentadecanoyl-lipoteichoic acid synthesis (n=24), linked, N-acetylglucosamine substituted, EC 2.7.8.-
   24 UDP-N-acetylglucosamine + Anteisopentadecanoyllipoteichoic acid (n=24), linked, unsubstituted <-> 24 UDP + Anteisopentadecanoyllipoteichoic acid (n=24), linked, N-acetyl-D-glucosamine  (cytosol)
   Genes: peg.1566

317. Dipeptide transport via ABC system (gly-glu)
   H2O [cytosol] + ATP [cytosol] + gly-glu-L [extracellular] -> ADP [cytosol] + Phosphate [cytosol] + H+ [cytosol] + gly-glu-L [cytosol]
   Genes: (peg.1589 and peg.1591) or (peg.1944 and peg.1945) or (peg.552 and peg.553 and peg.554 and peg.555 and peg.556)

318. Spermidine-ABC transport, EC 3.6.3.31
   H2O [cytosol] + ATP [cytosol] + Spermidine [extracellular] -> ADP [cytosol] + Phosphate [cytosol] + H+ [cytosol] + Spermidine [cytosol]
   Genes: peg.1465 and peg.1466 and peg.1467 and peg.1468 and peg.1469

319. (S)-3-Hydroxyhexadecanoyl-CoA hydro-lyase, EC 4.2.1.17
   (S)-3-Hydroxyhexadecanoyl-CoA <-> H2O + (2E)-Hexadecenoyl-CoA  (cytosol)
   Genes: (peg.1745) or (peg.249) or (peg.321) or (peg.707)

320. acyl-CoA dehydrogenase (hexadecanoyl-CoA), EC 1.3.99.3
   NADH + H+ + (2E)-Hexadecenoyl-CoA -> NAD + Palmitoyl-CoA  (cytosol)
   Genes: (peg.1342) or (peg.1594) or (peg.1616) or (peg.2002) or (peg.2009) or (peg.976)

321. Gly-Leu ABC transporters, EC 3.A.1.5.-
   H2O [cytosol] + ATP [cytosol] + Gly-Leu [extracellular] -> ADP [cytosol] + Phosphate [cytosol] + Gly-Leu [cytosol]
   Genes: (peg.1589 and peg.1591) or (peg.1944 and peg.1945) or (peg.552 and peg.553 and peg.554 and peg.555 and peg.556)

322. (R)-3-Hydroxybutanoate:NAD+ oxidoreductase, EC 1.1.1.30
   NAD + (R)-3-Hydroxybutanoate <-> NADH + H+ + Acetoacetate  (cytosol)
   Genes: peg.675

323. Urea-1-carboxylate amidohydrolase, EC 3.5.1.54
   H2O + 3 H+ + Allophanate -> 2 CO2 + 2 NH3  (cytosol)
   Genes: peg.1101

324. Superoxide:superoxide oxidoreductase, EC 1.15.1.1
   2 O2- -> O2 + H2O2  (cytosol)
   Genes: peg.8

325. molybdate transport via ABC system, EC 3.6.3.29, 3.A.1.8.-
   H2O [cytosol] + ATP [cytosol] + Molybdate [extracellular] -> ADP [cytosol] + Phosphate [cytosol] + H+ [cytosol] + Molybdate [cytosol]
   Genes: peg.718 and peg.719 and peg.720

326. Lead (Pb+2) ABC transporter
   H2O [cytosol] + ATP [cytosol] + Pb [cytosol] -> ADP [cytosol] + Phosphate [cytosol] + H+ [cytosol] + Pb [extracellular]
   Genes: (peg.923) or (peg.936)

327. (S)-3-Hydroxyhexadecanoyl-CoA:NAD+ oxidoreductase, EC 1.1.1.35
   NAD + (S)-3-Hydroxyhexadecanoyl-CoA <-> NADH + H+ + 3-Oxopalmitoyl-CoA  (cytosol)
   Genes: peg.1491

328. 3-Hydroxyphenylacetate,NADH:oxygen oxidoreductase (3-hydroxylating), EC 1.14.13.3
   NADH + O2 + H+ + 3-Hydroxyphenylacetate -> H2O + NAD + Homoprotocatechuate  (cytosol)
   Genes: (peg.1073) or (peg.2236)

329. Dipeptide transport via ABC system (ala-asp), EC 3.6.3.23, 3.A.1.5.-
   H2O [cytosol] + ATP [cytosol] + ala-L-asp-L [extracellular] -> ADP [cytosol] + Phosphate [cytosol] + H+ [cytosol] + ala-L-asp-L [cytosol]
   Genes: (peg.1589 and peg.1591) or (peg.1944 and peg.1945) or (peg.552 and peg.553 and peg.554 and peg.555 and peg.556)

330. Zinc-ABC transport, EC 3.A.1.15.-, 7.2.2.s
   H2O [cytosol] + ATP [cytosol] + Zn2+ [extracellular] -> ADP [cytosol] + Phosphate [cytosol] + Zn2+ [cytosol] + H+ [cytosol]
   Genes: peg.484 and peg.519

331. sn-Glycerol ABC transport, EC 3.6.3.20, 7.6.2.j
   H2O [cytosol] + ATP [cytosol] + Glycerol-3-phosphate [extracellular] -> ADP [cytosol] + Phosphate [cytosol] + H+ [cytosol] + Glycerol-3-phosphate [cytosol]
   Genes: (peg.1420) or (peg.1614) or (peg.408 and peg.409 and peg.410) or (peg.444)

332. isohexadecanoyl-lipoteichoic acid synthesis (n=24), linked, N-acetylglucosamine substituted, EC 2.7.8.-
   24 UDP-N-acetylglucosamine + Isohexadecanoyllipoteichoic acid (n=24), linked, unsubstituted <-> 24 UDP + Isohexadecanoyllipoteichoic acid (n=24), linked, N-acetyl-D-glucosamine  (cytosol)
   Genes: peg.1566

333. ATP:nicotinamide-nucleotide adenylyltransferase, EC 2.7.7.1
   ATP + Nicotinamide ribonucleotide <-> NAD + PPi  (cytosol)
   Genes: peg.1120

334. dihydrolipoylprotein:NAD+ oxidoreductase, EC 1.8.1.4
   NAD + Dihydrolipolprotein <-> NADH + H+ + Lipoylprotein  (cytosol)
   Genes: peg.657 and peg.658 and peg.659

335. FACOAL160(ISO), EC 6.2.1.3
   ATP + CoA + H+ + fa6 -> PPi + AMP + fa6coa  (cytosol)
   Genes: (peg.1741) or (peg.1774) or (peg.450) or (peg.513)

336. potassium transport out via proton antiport, EC 2.A.37.-.-
   H+ [extracellular] + K+ [cytosol] <-> H+ [cytosol] + K+ [extracellular]
   Genes: peg.1371 and peg.1372

337. 2-Amino-4-hydroxy-6-(erythro-1,2,3-trihydroxypropyl), EC 3.1.3.1
   3 H2O + 7,8-Dihydroneopterin 3'-triphosphate -> 3 Phosphate + 3 H+ + Dihydroneopterin  (cytosol)
   Genes: peg.2054

338. (S)-Hydroxyoctanoyl-CoA:NAD+ oxidoreductase, EC 1.1.1.35
   NAD + (S)-Hydroxyoctanoyl-CoA <-> NADH + H+ + 3-Oxooctanoyl-CoA  (cytosol)
   Genes: peg.1491

339. maltohexaose transport via ABC system
   H2O [cytosol] + ATP [cytosol] + Maltohexaose [extracellular] -> ADP [cytosol] + Phosphate [cytosol] + H+ [cytosol] + Maltohexaose [cytosol]
   Genes: (peg.1089) or (peg.1429) or (peg.1962 and peg.1963 and peg.1964) or (peg.385 and peg.386)

340. 4-Nitrophenyl phosphate phosphohydrolase, EC 3.1.3.1
   H2O + 4-Nitrophenyl phosphate -> Phosphate + H+ + PNP  (cytosol)
   Genes: peg.2054

341. FACOAL150(anteiso), EC 6.2.1.3
   ATP + CoA + H+ + fa4 -> PPi + AMP + fa4coa  (cytosol)
   Genes: (peg.1741) or (peg.1774) or (peg.450) or (peg.513)

342. (S)-3-hydroxyacyl-CoA:NAD+ oxidoreductase, EC 1.1.1.35
   NAD + (3S)-3-Hydroxyadipyl-CoA <-> NADH + H+ + 3-Oxoadipyl-CoA  (cytosol)
   Genes: peg.1491

343. (S)-3-Hydroxydodecanoyl-CoA:NAD+ oxidoreductase, EC 1.1.1.35
   NAD + (S)-3-Hydroxydodecanoyl-CoA <-> NADH + H+ + 3-Oxododecanoyl-CoA  (cytosol)
   Genes: peg.1491

344. Dipeptide transport via ABC system (cgly), EC 3.6.3.23, 3.A.1.5.-
   H2O [cytosol] + ATP [cytosol] + Cys-Gly [extracellular] -> ADP [cytosol] + Phosphate [cytosol] + H+ [cytosol] + Cys-Gly [cytosol]
   Genes: (peg.1589 and peg.1591) or (peg.1944 and peg.1945) or (peg.552 and peg.553 and peg.554 and peg.555 and peg.556)

345. Maltose-ABC transport, EC 3.6.3.18, 3.6.3.19, 3.A.1.1.-
   H2O [cytosol] + ATP [cytosol] + Maltose [extracellular] -> ADP [cytosol] + Phosphate [cytosol] + H+ [cytosol] + Maltose [cytosol]
   Genes: peg.1429

346. Gly-Phe ABC transporters, EC 3.A.1.5.-
   H2O [cytosol] + ATP [cytosol] + Gly-Phe [extracellular] -> ADP [cytosol] + Phosphate [cytosol] + Gly-Phe [cytosol]
   Genes: (peg.1589 and peg.1591) or (peg.1944 and peg.1945) or (peg.552 and peg.553 and peg.554 and peg.555 and peg.556)

347. Thiamin-ABC transport, EC 7.6.2.p
   H2O [cytosol] + ATP [cytosol] + Thiamin [extracellular] -> ADP [cytosol] + Phosphate [cytosol] + H+ [cytosol] + Thiamin [cytosol]
   Genes: peg.1216 and peg.1217 and peg.1735

348. palmitoyl-lipoteichoic acid synthesis (n=24), linked, N-acetylglucosamine substituted, EC 2.7.8.-
   24 UDP-N-acetylglucosamine + Palmitoyllipoteichoic acid (n=24), linked, unsubstituted <-> 24 UDP + Palmitoyllipoteichoic acid (n=24), linked, N-acetyl-D-glucosamine  (cytosol)
   Genes: peg.1566

349. fatty-acid--CoA ligase (hexadecenoate), peroxisomal, EC 6.2.1.3
   ATP + CoA + H+ + hexadecenoate -> PPi + AMP + Hexadecenoyl-CoA  (cytosol)
   Genes: (peg.1741) or (peg.1774) or (peg.450) or (peg.513)

350. myristoyl-lipoteichoic acid synthesis (n=24), linked, N-acetylglucosamine substituted, EC 2.7.8.-
   24 UDP-N-acetylglucosamine + Myristoyllipoteichoic acid (n=24), linked, unsubstituted <-> 24 UDP + Myristoyllipoteichoic acid (n=24), linked, N-acetyl-D-glucosamine  (cytosol)
   Genes: peg.1566

351. FACOAL150(ISO), EC 6.2.1.3
   ATP + CoA + H+ + fa3 -> PPi + AMP + fa3coa  (cytosol)
   Genes: (peg.1741) or (peg.1774) or (peg.450) or (peg.513)

352. (S)-3-Hydroxydodecanoyl-CoA hydro-lyase, EC 4.2.1.17
   (S)-3-Hydroxydodecanoyl-CoA <-> H2O + (2E)-Dodecenoyl-CoA  (cytosol)
   Genes: (peg.1745) or (peg.249) or (peg.321) or (peg.707)

353. acyl-CoA dehydrogenase (dodecanoyl-CoA), EC 1.3.99.3
   NADH + H+ + (2E)-Dodecenoyl-CoA -> NAD + Lauroyl-CoA  (cytosol)
   Genes: (peg.1342) or (peg.1594) or (peg.1616) or (peg.2002) or (peg.2009) or (peg.976)

354. Formate:NAD+ oxidoreductase, EC 1.2.1.2
   NAD + Formate -> NADH + CO2  (cytosol)
   Genes: peg.2183

355. Putrescine-ABC transport, EC 3.6.3.31
   H2O [cytosol] + ATP [cytosol] + Putrescine [extracellular] -> ADP [cytosol] + Phosphate [cytosol] + H+ [cytosol] + Putrescine [cytosol]
   Genes: peg.1465 and peg.1466 and peg.1467 and peg.1468 and peg.1469

356. Cobalamin uptake in via ABC transport, EC 3.6.3.33
   H2O [cytosol] + ATP [cytosol] + Vitamin B12r [extracellular] -> ADP [cytosol] + Phosphate [cytosol] + H+ [cytosol] + Vitamin B12r [cytosol]
   Genes: peg.776

357. (S)-Hydroxyoctanoyl-CoA hydro-lyase, EC 4.2.1.17
   (S)-Hydroxyoctanoyl-CoA <-> H2O + (2E)-Octenoyl-CoA  (cytosol)
   Genes: (peg.1745) or (peg.249) or (peg.321) or (peg.707)

358. acyl-CoA dehydrogenase (octanoyl-CoA), EC 1.3.99.3
   NADH + H+ + (2E)-Octenoyl-CoA -> NAD + Octanoyl-CoA  (cytosol)
   Genes: (peg.1342) or (peg.1594) or (peg.1616) or (peg.2002) or (peg.2009) or (peg.976)

359. (S)-Dihydroorotate:oxygen oxidoreductase, EC 1.3.3.1
   O2 + S-Dihydroorotate -> H2O2 + Orotate  (cytosol)
   Genes: peg.809

360. trans,trans-Farnesyl-diphosphate:isopentenyl-diphosphate, EC 2.5.1.29
   Isopentenyldiphosphate + Farnesyldiphosphate -> PPi + Geranylgeranyl diphosphate  (cytosol)
   Genes: (peg.1967) or (peg.44)

361. Geranylgeranyl-diphosphate:geranylgeranyl-diphosphate, EC 2.5.1.32
   2 Geranylgeranyl diphosphate -> PPi + Prephytoene diphosphate  (cytosol)
   Genes: peg.2088

362. prephytoene diphosphate:geranylgeranyl-diphosphate, EC 2.5.1.32
   Prephytoene diphosphate -> PPi + 15-cis-Phytoene  (cytosol)
   Genes: peg.2088

363. prephytoene diphosphate:geranylgeranyl-diphosphate, EC 2.5.1.32
   Prephytoene diphosphate -> PPi + Phytoene  (cytosol)
   Genes: peg.2088

364. GGTT, EC 2.5.1.81
   Isopentenyldiphosphate + Geranylgeranyl diphosphate -> PPi + pendp  (cytosol)
   Genes: (peg.1967) or (peg.44)

365. PPTT, EC 2.5.1.33
   Isopentenyldiphosphate + pendp -> PPi + all-trans-Hexaprenyl diphosphate  (cytosol)
   Genes: (peg.1967) or (peg.44)

366. trans-hexaprenyltranstransferase, EC 2.5.1.30
   Isopentenyldiphosphate + all-trans-Hexaprenyl diphosphate -> PPi + all-trans-Heptaprenyl diphosphate  (cytosol)
   Genes: (peg.1967) or (peg.44)

367. rxn12008, EC 2.5.1.-
   Isopentenyldiphosphate + all-trans-Heptaprenyl diphosphate -> PPi + Farnesylfarnesylgeraniol  (cytosol)
   Genes: (peg.1967) or (peg.44)

368. (S)-3-Hydroxytetradecanoyl-CoA:NAD+ oxidoreductase, EC 1.1.1.35
   NAD + (S)-3-Hydroxytetradecanoyl-CoA <-> NADH + H+ + 3-Oxotetradecanoyl-CoA  (cytosol)
   Genes: peg.1491

369. Dipeptide transport via ABC system (ala-thr), EC 3.A.1.5.-
   H2O [cytosol] + ATP [cytosol] + ala-L-Thr-L [extracellular] -> ADP [cytosol] + Phosphate [cytosol] + H+ [cytosol] + ala-L-Thr-L [cytosol]
   Genes: (peg.1589 and peg.1591) or (peg.1944 and peg.1945) or (peg.552 and peg.553 and peg.554 and peg.555 and peg.556)

370. Potassium uptake, EC 1.A.1.-.-
   K+ [extracellular] <-> K+ [cytosol]
   Genes: peg.849

371. adenylate kinase (Inorganic triphosphate), EC 2.7.4.3
   AMP + H+ + Triphosphate <-> ADP + PPi  (cytosol)
   Genes: peg.736

372. D-Methionine-ABC transport, EC 7.4.2.j
   H2O [cytosol] + ATP [cytosol] + D-Methionine [extracellular] -> ADP [cytosol] + Phosphate [cytosol] + H+ [cytosol] + D-Methionine [cytosol]
   Genes: (peg.1310) or (peg.145)

373. 5'-nucleotidase (dUMP), EC 3.1.3.5
   H2O + dUMP -> Phosphate + H+ + Deoxyuridine  (cytosol)
   Genes: (peg.1581) or (peg.2057) or (peg.391 and peg.392)

374. Dipeptide transport via ABC system (ala-glu), EC 3.A.1.5.-
   H2O [cytosol] + ATP [cytosol] + ala-L-glu-L [extracellular] -> ADP [cytosol] + Phosphate [cytosol] + H+ [cytosol] + ala-L-glu-L [cytosol]
   Genes: (peg.1589 and peg.1591) or (peg.1944 and peg.1945) or (peg.552 and peg.553 and peg.554 and peg.555 and peg.556)

375. Dipeptide transport via ABC system (gly-gln), EC 3.6.3.23, 3.A.1.5.-
   H2O [cytosol] + ATP [cytosol] + Gly-Gln [extracellular] -> ADP [cytosol] + Phosphate [cytosol] + H+ [cytosol] + Gly-Gln [cytosol]
   Genes: (peg.1589 and peg.1591) or (peg.1944 and peg.1945) or (peg.552 and peg.553 and peg.554 and peg.555 and peg.556)

376. Dipeptide transport via ABC system (gly-pro-L), EC 3.A.1.5.-
   H2O [cytosol] + ATP [cytosol] + gly-pro-L [extracellular] -> ADP [cytosol] + Phosphate [cytosol] + H+ [cytosol] + gly-pro-L [cytosol]
   Genes: (peg.1589 and peg.1591) or (peg.1944 and peg.1945) or (peg.552 and peg.553 and peg.554 and peg.555 and peg.556)

377. aminopeptidase, EC 3.4.11.2
   H2O + gly-pro-L -> Glycine + H+ + L-Proline  (cytosol)
   Genes: (peg.1205) or (peg.1948) or (peg.287) or (peg.735)

378. L-Methionine ABC transport, EC 3.6.3.22
   H2O [cytosol] + ATP [cytosol] + L-Methionine [extracellular] -> ADP [cytosol] + Phosphate [cytosol] + L-Methionine [cytosol] + H+ [cytosol]
   Genes: (peg.1310) or (peg.145)

379. ITP:cytidine 5'-phosphotransferase, EC 2.7.1.48
   ITP + Cytidine <-> CMP + IDP  (cytosol)
   Genes: peg.523

380. Nicotinate D-ribonucleotide phosphohydrolase, EC 3.1.3.5
   H2O + Nicotinate ribonucleotide -> Phosphate + H+ + Nicotinate D-ribonucleoside  (cytosol)
   Genes: peg.1581

381. isotetradecanoyl-lipoteichoic acid synthesis (n=24), linked, N-acetylglucosamine substituted, EC 2.7.8.-
   24 UDP-N-acetylglucosamine + Isotetradecanoyllipoteichoic acid (n=24), linked, unsubstituted <-> 24 UDP + Isotetradecanoyllipoteichoic acid (n=24), linked, N-acetyl-D-glucosamine  (cytosol)
   Genes: peg.1566

382. Nicotinamide ribonucleotide phosphohydrolase, EC 3.1.3.5
   H2O + Nicotinamide ribonucleotide -> Phosphate + H+ + N-Ribosylnicotinamide  (cytosol)
   Genes: peg.1581

383. Dipeptide transport via ABC system (gly-asn), EC 3.A.1.5.-
   H2O [cytosol] + ATP [cytosol] + gly-asn-L [extracellular] -> ADP [cytosol] + Phosphate [cytosol] + H+ [cytosol] + gly-asn-L [cytosol]
   Genes: (peg.1589 and peg.1591) or (peg.1944 and peg.1945) or (peg.552 and peg.553 and peg.554 and peg.555 and peg.556)

384. Pyrophosphate phosphohydrolase, EC 3.6.1.1
   H2O + PPi -> 2 Phosphate + 2 H+  (cytosol)
   Genes: peg.1711

385. isopentadecanoyl-lipoteichoic acid synthesis (n=24), linked, N-acetylglucosamine substituted, EC 2.7.8.-
   24 UDP-N-acetylglucosamine + Isopentadecanoyllipoteichoic acid (n=24), linked, unsubstituted <-> 24 UDP + Isopentadecanoyllipoteichoic acid (n=24), linked, N-acetyl-D-glucosamine  (cytosol)
   Genes: peg.1566

386. (S)-Hydroxydecanoyl-CoA:NAD+ oxidoreductase, EC 1.1.1.35
   NAD + (S)-Hydroxydecanoyl-CoA <-> NADH + H+ + 3-Oxodecanoyl-CoA  (cytosol)
   Genes: peg.1491

387. FACOAL170(anteiso), EC 6.2.1.3
   ATP + CoA + H+ + fa12 -> PPi + AMP + fa12coa  (cytosol)
   Genes: (peg.1741) or (peg.1774) or (peg.450) or (peg.513)

388. cadmium transport out via ABC system, EC 3.6.3.3, 3.6.3.46, 3.A.3.-.-
   H2O [cytosol] + ATP [cytosol] + Cd2+ [cytosol] -> ADP [cytosol] + Phosphate [cytosol] + H+ [cytosol] + Cd2+ [extracellular]
   Genes: (peg.923) or (peg.936)

389. Maltotriose transport via ABC system, EC 3.6.3.18
   H2O [cytosol] + ATP [cytosol] + Amylotriose [extracellular] -> ADP [cytosol] + Phosphate [cytosol] + H+ [cytosol] + Amylotriose [cytosol]
   Genes: peg.1429

390. Phosphoenolpyruvate:UDP-N-acetyl-D-glucosamine, EC 2.5.1.7
   UDP-N-acetylglucosamine + Phosphoenolpyruvate <-> Phosphate + H+ + UDP-N-acetylglucosamine enolpyruvate  (cytosol)
   Genes: peg.171

391. UDP-N-acetylmuramate:NADP+ oxidoreductase, EC 1.1.1.158
   NADPH + H+ + UDP-N-acetylglucosamine enolpyruvate -> NADP + UDP-MurNAc  (cytosol)
   Genes: peg.1255

392. fatty-acid--CoA ligase (tetradecanoate), EC 6.2.1.3
   ATP + CoA + H+ + Myristic acid -> PPi + AMP + Myristoyl-CoA  (cytosol)
   Genes: (peg.1741) or (peg.1774) or (peg.450) or (peg.513)

393. Acetoin dehydrogenase, EC 2.3.1.190
   NAD + CoA + ACTN <-> NADH + Acetyl-CoA + H+ + Acetaldehyde  (cytosol)
   Genes: peg.1051 and peg.1052

394. acetyl-CoA: 4-hydroxybutanoate CoA transferase, EC 2.8.3.-
   Acetyl-CoA + 4-Hydroxybutanoate <-> Acetate + 4-Hydroxybutyryl-CoA  (cytosol)
   Genes: peg.1759

395. Dipeptide transport via ABC system (ala-gln), EC 3.6.3.23, 3.A.1.5.-
   H2O [cytosol] + ATP [cytosol] + Ala-Gln [extracellular] -> ADP [cytosol] + Phosphate [cytosol] + H+ [cytosol] + Ala-Gln [cytosol]
   Genes: (peg.1589 and peg.1591) or (peg.1944 and peg.1945) or (peg.552 and peg.553 and peg.554 and peg.555 and peg.556)

396. D-AlanineD-Alanine ligase (ADP-forming), EC 6.3.2.4
   ATP + 2 D-Alanine -> ADP + Phosphate + H+ + Ala-Ala  (cytosol)
   Genes: peg.1899

397. UDP-N-acetylmuramoyl-L-alanyl-D-glutamyl-meso-2,6-, EC 6.3.2.10
   ATP + Ala-Ala + UDP-N-acetylmuramoyl-L-alanyl-D-gamma-glutamyl-meso-2-6-diaminopimelate -> ADP + Phosphate + H+ + UDP-N-acetylmuramoyl-L-alanyl-D-glutamyl-6-carboxy-L-lysyl-D-alanyl- D-alanine  (cytosol)
   Genes: peg.1248

398. dihydoorotic acid dehydrogenase (quinone8), EC 1.3.3.1
   S-Dihydroorotate + Ubiquinone-8 -> Orotate + Ubiquinol-8  (cytosol)
   Genes: peg.809

399. L-Isoleucine-ABC transport, EC 3.6.3.22
   H2O [cytosol] + ATP [cytosol] + L-Isoleucine [extracellular] -> ADP [cytosol] + Phosphate [cytosol] + H+ [cytosol] + L-Isoleucine [cytosol]
   Genes: (peg.1076 and peg.1077) or (peg.1583 and peg.1584 and peg.1585 and peg.1587 and peg.1588) or (peg.449 and peg.475 and peg.477 and peg.478) or (peg.512 and peg.514 and peg.515) or (peg.676 and peg.677)

400. ATP phosphohydrolase (protein-secreting), EC 3.6.1.3
   H2O + ATP -> ADP + Phosphate + H+  (cytosol)
   Genes: none (spontaneous)

401. 2-Oxo-4-methyl-3-carboxypentanoate decarboxylation
   H+ + 2-isopropyl-3-oxosuccinate -> CO2 + 4MOP  (cytosol)
   Genes: none (spontaneous)

402. rxn04132
   H2O + 5-Hydroxyisourate -> CO2 + (R)-Allantoin  (cytosol)
   Genes: none (spontaneous)

403. rxn04133
   H2O + 5-Hydroxyisourate -> CO2 + (S)(+)-Allantoin_C4H6N4O3  (cytosol)
   Genes: none (spontaneous)

404. H2Ot5
   H2O [cytosol] -> H2O [extracellular]
   Genes: none (spontaneous)

405. CO2 transport via diffusion
   CO2 [extracellular] <-> CO2 [cytosol]
   Genes: none (spontaneous)

406. O2 transport via diffusion
   O2 [extracellular] <-> O2 [cytosol]
   Genes: none (spontaneous)

407. L-glutamate 5-semialdehyde dehydratase (spontaneous)
   L-Glutamate5-semialdehyde -> H2O + H+ + 1-Pyrroline-5-carboxylate  (cytosol)
   Genes: none (spontaneous)

408. rxn05116
   H+ + 2-Amino-3-oxo-4-phosphonooxybutyrate -> CO2 + 3-Amino-2-oxopropyl phosphate  (cytosol)
   Genes: none (spontaneous)

409. rxn03012, EC 3.5.99.-
   L-2-Amino-6-oxopimelate -> H2O + H+ + tetrahydrodipicolinate  (cytosol)
   Genes: none (spontaneous)

410. carbamate hydro-lyase, EC 4.2.1.104
   2 H+ + Carbamate <-> CO2 + NH3  (cytosol)
   Genes: none (spontaneous)

411. rxn00574
   2 H+ + Nitrate -> H2O + Nitrite  (cytosol)
   Genes: none (spontaneous)

412. L-2-amino-3-oxobutanoate decarboxylation (spontaneous)
   H+ + L-2-Amino-acetoacetate -> CO2 + Aminoacetone  (cytosol)
   Genes: none (spontaneous)

413. rxn04457
   H+ + 5-Hydroxy-2-oxo-4-ureido-2,5-dihydro-1H-imidazole-5-carboxylate -> CO2 + (R)-Allantoin  (cytosol)
   Genes: none (spontaneous)

414. rxn04456, EC 4.1.1.-
   H+ + 5-Hydroxy-2-oxo-4-ureido-2,5-dihydro-1H-imidazole-5-carboxylate -> CO2 + (S)(+)-Allantoin_C4H6N4O3  (cytosol)
   Genes: none (spontaneous)

415. 2-Aminoadipate 6-semialdehyde, EC 1.4.1.18
   2-Aminoadipate 6-semialdehyde -> H2O + H+ + delta1-Piperideine-6-L-carboxylate  (cytosol)
   Genes: none (spontaneous)

416. 6-Amino-2-oxohexanoate cyclation
   2-Oxo-6-aminocaproate -> H2O + H+ + delta1-Piperideine-2-carboxylate  (cytosol)
   Genes: none (spontaneous)

417. Urea transport via facilitate diffusion
   Urea [extracellular] <-> Urea [cytosol]
   Genes: none (spontaneous)

418. sulfate transport in via proton symport, EC 2.A.53.-.-
   Sulfate [extracellular] + H+ [extracellular] <-> Sulfate [cytosol] + H+ [cytosol]
   Genes: UNIVERSAL

419. magnesium transport via ABC system, EC 3.6.3.2, 7.2.2.m
   H2O [cytosol] + ATP [cytosol] + Mg [extracellular] -> ADP [cytosol] + Phosphate [cytosol] + H+ [cytosol] + Mg [cytosol]
   Genes: UNIVERSAL

420. Fe3+-ABC transport, EC 3.6.3.30, 7.2.2.e
   H2O [cytosol] + ATP [cytosol] + fe3 [extracellular] -> ADP [cytosol] + Phosphate [cytosol] + H+ [cytosol] + fe3 [cytosol]
   Genes: UNIVERSAL

421. iron (II) transport via ABC system
   H2O [cytosol] + ATP [cytosol] + Fe2+ [extracellular] -> ADP [cytosol] + Phosphate [cytosol] + H+ [cytosol] + Fe2+ [cytosol]
   Genes: UNIVERSAL

422. stearoyl-UDP-glucosyltransferase (monoglucosyl)
   UDP-glucose + 1,2-Diacyl-sn-glycerol dioctadecanoyl <-> UDP + Monoglucosyl-1,2 distearoylglycerol  (cytosol)
   Genes: INITIAL GAP FILLING

423. stearoyl-UDP-glucosyltransferase (diglucosyl)
   UDP-glucose + Monoglucosyl-1,2 distearoylglycerol <-> UDP + Diglucosyl-1,2 distearoylglycerol  (cytosol)
   Genes: INITIAL GAP FILLING

424. isoheptadecanoyl-UDP-glucosyltransferase (monoglucosyl)
   UDP-glucose + 1,2-Diisoheptadecanoyl-sn-glycerol <-> UDP + Monoglucosyl-1,2 diisoheptadecanoylglycerol  (cytosol)
   Genes: INITIAL GAP FILLING

425. isoheptadecanoyl-UDP-glucosyltransferase (diglucosyl)
   UDP-glucose + Monoglucosyl-1,2 diisoheptadecanoylglycerol <-> UDP + Diglucosyl-1,2 diisoheptadecanoylglycerol  (cytosol)
   Genes: INITIAL GAP FILLING

426. anteisoheptadecanoyl-UDP-glucosyltransferase (monoglucosyl)
   UDP-glucose + 1,2-Dianteisoheptadecanoyl-sn-glycerol <-> UDP + Monoglucosyl-1,2 dianteisoheptadecanoylglycerol  (cytosol)
   Genes: INITIAL GAP FILLING

427. anteisoheptadecanoyl-UDP-glucosyltransferase (diglucosyl)
   UDP-glucose + Monoglucosyl-1,2 dianteisoheptadecanoylglycerol <-> UDP + Diglucosyl-1,2 dianteisoheptadecanoylglycerol  (cytosol)
   Genes: INITIAL GAP FILLING

428. ATP:NAD+ 2'-phosphotransferase, EC 2.7.1.23
   ATP + NAD <-> NADP + ADP  (cytosol)
   Genes: GAP FILLING

429. alpha,alpha-Trehalose-6-phosphate phosphoglucohydrolase, EC 3.2.1.93
   H2O + Trehalose 6-phosphate <-> D-Glucose + D-glucose-6-phosphate  (cytosol)
   Genes: GAP FILLING

430. alpha-D-Glucose 6-phosphate ketol-isomerase, EC 5.1.3.15
   D-glucose-6-phosphate <-> beta-D-Glucose 6-phosphate  (cytosol)
   Genes: peg.308

431. 5,6,7,8-Tetrahydrofolate:NADP+ oxidoreductase, EC 1.5.1.3
   NADP + Tetrahydrofolate <-> NADPH + H+ + Dihydrofolate  (cytosol)
   Genes: GAP FILLING

432. chorismate pyruvate-lyase (4-hydroxybenzoate-forming), EC 4.1.3.40
   Chorismate -> Pyruvate + 4-Hydroxybenzoate  (cytosol)
   Genes: GAP FILLING

433. glycolaldehyde:NAD+ oxidoreductase, EC 1.2.1.21
   H2O + NAD + Glycolaldehyde <-> NADH + 2 H+ + Glycolate  (cytosol)
   Genes: GAP FILLING

434. (S)-2-Hydroxy-acid:oxygen 2-oxidoreductase, EC 1.1.3.15
   O2 + Glycolate -> H2O2 + Glyoxalate  (cytosol)
   Genes: peg.685

435. 5,10-Methylenetetrahydrofolate:dUMP C-methyltransferase, EC 2.1.1.45
   5-10-Methylenetetrahydrofolate + dUMP -> dTMP + Dihydrofolate  (cytosol)
   Genes: GAP FILLING

436. Coproporphyrinogen:oxygen oxidoreductase(decarboxylating), EC 1.3.3.3
   O2 + 2 H+ + CoproporphyrinogenIII <-> 2 H2O + 2 CO2 + ProtoporphyrinogenIX  (cytosol)
   Genes: GAP FILLING

437. rxn03394, EC 1.14.13.-
   NADPH + O2 + H+ + 2-Octaprenylphenol -> H2O + NADP + 2-Octaprenyl-6-hydroxyphenol  (cytosol)
   Genes: GAP FILLING

438. 2-Octaprenyl-3-methyl-6-methoxy-1,4-benzoquinone ,NADPH2:oxygen, EC 1.14.13.-
   NADPH + O2 + 2-Octaprenyl-3-methyl-6-methoxy-1,4-benzoquinone -> H2O + NADP + 2-Octaprenyl-3-methyl-5-hydroxy-6-methoxy-1,4-benzoquinone  (cytosol)
   Genes: GAP FILLING

439. pyrimidine phosphatase, EC 3.1.3.-
   H2O + 5-Amino-6--5-phosphoribitylaminouracil -> Phosphate + H+ + 4--1-D-Ribitylamino-5-aminouracil  (cytosol)
   Genes: GAP FILLING

440. Manganese-ABC transport, EC 3.6.3.35, 3.A.1.15.-, 7.2.2.c
   H2O [cytosol] + ATP [cytosol] + Mn2+ [extracellular] -> ADP [cytosol] + Phosphate [cytosol] + Mn2+ [cytosol] + H+ [cytosol]
   Genes: GAP FILLING

441. Cobalt-ABC transport
   H2O [cytosol] + ATP [cytosol] + Co2+ [extracellular] -> ADP [cytosol] + Phosphate [cytosol] + H+ [cytosol] + Co2+ [cytosol]
   Genes: GAP FILLING

442. M-diaminopimelic acid ABC transport, EC 7.4.2.-
   H2O [cytosol] + ATP [cytosol] + meso-2,6-Diaminopimelate [extracellular] -> ADP [cytosol] + Phosphate [cytosol] + H+ [cytosol] + meso-2,6-Diaminopimelate [cytosol]
   Genes: GAP FILLING

443. calcium transport via ABC system, EC 3.6.3.-
   H2O [cytosol] + ATP [cytosol] + Ca2+ [extracellular] -> ADP [cytosol] + Phosphate [cytosol] + Ca2+ [cytosol] + H+ [cytosol]
   Genes: GAP FILLING

444. cpd00155 phosphorylase, EC 2.4.1.1
   Phosphate + H+ + Glycogen <-> Glucose-1-phosphate + glycogen(n-1)  (cytosol)
   Genes: peg.1370

445. glycogen synthase (ADPGlc), EC 2.4.1.21
   ADPglucose + glycogen(n-1) <-> ADP + Glycogen  (cytosol)
   Genes: peg.49

446. Copper transport via ABC system
   H2O [cytosol] + ATP [cytosol] + Cu2+ [extracellular] -> ADP [cytosol] + Phosphate [cytosol] + Cu2+ [cytosol] + H+ [cytosol]
   Genes: (peg.923) or (peg.936)

447. Copper export via ATPase, EC 3.6.3.-, 3.6.3.4, 3.A.3.-.-
   H2O [cytosol] + ATP [cytosol] + Cu2+ [cytosol] -> ADP [cytosol] + Phosphate [cytosol] + Cu2+ [extracellular] + H+ [cytosol]
   Genes: (peg.923) or (peg.936)

448. D-Ribose ABC transport, EC 3.6.3.17
   H2O [cytosol] + ATP [cytosol] + D-Ribose [extracellular] -> ADP [cytosol] + Phosphate [cytosol] + H+ [cytosol] + D-Ribose [cytosol]
   Genes: peg.1555 and peg.1556 and peg.1557

449. D-ribose transport out via ABC system, EC 3.A.1.2.-
   H2O [cytosol] + ATP [cytosol] + D-Ribose [cytosol] -> ADP [cytosol] + Phosphate [cytosol] + H+ [cytosol] + D-Ribose [extracellular]
   Genes: peg.1555 and peg.1556 and peg.1557